28037.232 (emmamglass/PATHGENN): Streptomycin biosynthesis
Organism: Streptococcus mitis
6 reactions and 9 genes.
The model file names no subsystems; reactions are grouped by the subsystem or pathway that their identifiers have in BiGG, VMH, KEGG or MetaCyc, so a group may be only a fragment of its pathway.
Identifiers like sgw:D7D53_05565 are KEGG genes, often of other species, which seem to stand in for this genome's matching genes.

- D-Glucose + ATP <=> D-glucose-6-phosphate + ADP + H+ in the cytosol. Hexokinase (EC 2.7.1.1, 2.7.1.2), encoded by sgw:D7D53_05565 or fmo:C4N19_01680 or myl:C3E77_01360 or cbe:Cbei_4565.
- Inositol 3-phosphate + H2O => Phosphate + L-Inositol in the cytosol. Myo-Inositol-1(Or 4)-Monophosphatase (EC 3.1.3.25), encoded by spv:SPH_1534.
- Glucose-1-phosphate + TTP <=> PPi + dTDPglucose in the cytosol. Dttp:Alpha-D-Glucose-1-Phosphate Thymidylyltransferase (EC 2.7.7.24), encoded by spx:SPG_0325.
- dTDPglucose => dTDP-4-oxo-6-deoxy-D-glucose + H2O in the cytosol. Dtdp-Glucose 4,6-Dehydratase (EC 4.2.1.46), encoded by spd:SPD_0330.
- dTDP-4-oxo-6-deoxy-D-glucose <=> dTDP-4-oxo-L-rhamnose in the cytosol. dTDP-4-dehydro-6-deoxy-D-glucose 3,5-epimerase (EC 5.1.3.13), encoded by spx:SPG_0326.
- NADPH + H+ + dTDP-4-oxo-L-rhamnose <=> dTDP-rhamnose + NADP in the cytosol. Dtdp-4-Dehydrorhamnose Reductase (EC 1.1.1.133), encoded by spd:SPD_0331.